D-Arginine and D-ornithine metabolism in Staphylococcus aureus (strain TW20 / 0582)
Subsystem of Path2Models BMID000000142625, a genome-scale metabolic model of Staphylococcus aureus (strain TW20 / 0582). It holds 3 reactions and 1 gene.
The model assigns no subsystems; reactions are grouped by the KEGG pathway of their KEGG reaction, so a group may be only a fragment of its pathway. Arrows are two-way because the pipeline did not curate directions.

1. D-Arginine:2-oxoglutarate aminotransferase (MNXR15203_i), EC 2.6.1.21
   D-argininium(1+) + a 2-oxocarboxylate <=> 5-guanidino-2-oxopentanoate + a D-amino acid  (intracellular)
   Genes: SATW20_17400
   KEGG R02924

2. D-Ornithine:2-oxoglutarate aminotransferase (MNXR15056_i), EC 2.6.1.21
   D-ornithinium(1+) + a 2-oxocarboxylate <=> 5-amino-2-oxopentanoic acid zwitterion + a D-amino acid  (intracellular)
   Genes: SATW20_17400
   KEGG R02459

3. D-Ornithine:oxygen oxidoreductase (deaminating) (MNXR1771_i), EC 1.4.3.3
   NH4(+) + 5-amino-2-oxopentanoic acid zwitterion + hydrogen peroxide <=> D-ornithinium(1+) + H2O + dioxygen  (intracellular)
   Genes: SATW20_17400
   KEGG R02457